AGORA 1.03 Staphylococcus intermedius ATCC 27335: Arginine and proline metabolism
Organism: Staphylococcus intermedius ATCC 27335
12 reactions and 10 genes.

1. Arginine deiminase (ARGDA)
   L-argininium(1+) + H2O -> L-citrulline + Ammonium  (cytosol)
   Genes: g.31991.CDS.148 or g.31991.CDS.148

2. Carbamate kinase (CBMKr), EC 2.7.2.2
   ATP + CO2 + Ammonium <-> ADP + Carbamoyl phosphate + 2 H+  (cytosol)
   Genes: g.31991.CDS.95

3. N-acetylornithine carbamoyltransferase (ACOCT)
   N(2)-acetyl-L-ornithine + Carbamoyl phosphate -> N-Acetyl-L-citrulline + phosphate  (cytosol)
   Genes: g.31991.CDS.1767

4. N-succinyl-L-ornithine transcarbamylase (SUCORNTC)
   Carbamoyl phosphate + N2-Succinyl-L-ornithine -> phosphate + N-succinyl-L-citrulline  (cytosol)

5. N-succinyl-L-citrulline desuccinylase (spontaneous) (SUCCITRDSs)
   H2O + N-succinyl-L-citrulline -> L-citrulline + H+ + Succinate  (cytosol)

6. putative succinylornthine synthesis (hypothetical reaction) (HYPSUCORNS)
   Ornithine + Succinate -> H2O + N2-Succinyl-L-ornithine  (cytosol)

7. L-Erythro-4-Hydroxyglutamate:2-Oxoglutarate Aminotransferase (EHGLAT), EC 2.6.1.23
   2-Oxoglutarate + erythro-4-hydroxy-L-glutamate(1-) -> 4-hydroxy-2-oxoglutarate(2-) + L-glutamate(1-)  (cytosol)
   Genes: g.31991.CDS.1327 or g.31991.CDS.983 or g.31991.CDS.1662 or g.31991.CDS.89

8. 2-dehydro-3-deoxy-phosphogluconate aldolase (DDPGA), EC 4.1.3.16, 4.1.3.42
   4-hydroxy-2-oxoglutarate(2-) <-> glyoxylate + pyruvate  (cytosol)
   Genes: (g.31991.CDS.1449 and g.31991.CDS.1449) or g.31991.CDS.1449

9. gamma-glutamyl-gamma aminobutyric acid dehydrogenase (GGGABADr), EC 1.2.1.-
   gamma-glutamyl-gamma-butyraldehyde + H2O + NADP+ <-> gamma-glutamyl-gamma aminobutyric acid + 2 H+ + NADPH  (cytosol)
   Genes: g.31991.CDS.1041

10. Gamma-glutamyl-gamma aminobutyric acid dehydrogenase, NAD (GGGABARr)
   gamma-glutamyl-gamma-butyraldehyde + H2O + NAD+ <-> gamma-glutamyl-gamma aminobutyric acid + 2 H+ + NADH  (cytosol)
   Genes: g.31991.CDS.1041

11. methylthioadenosine nucleosidase (MTAN), EC 3.2.2.16, 3.2.2.9
   5-Methylthioadenosine + H2O -> 5-Methylthio-D-ribose + Adenine  (cytosol)
   Genes: g.31991.CDS.446 and g.31991.CDS.446

12. Succinylarginine dihydrolase (SADH), EC 3.5.3.23
   2 H2O + 2 H+ + N2-Succinyl-L-arginine -> CO2 + 2 Ammonium + N2-Succinyl-L-ornithine  (cytosol)
   Genes: g.31991.CDS.148